Beta-alanine metabolism in an organism or community that the file does not name
Subsystem of The Consensus Genome-Scale Metabolic Model of Yeast (KingriderHossein/auxoyeast-repro), a genome-scale metabolic model of an organism or community that the file does not name. It holds 4 reactions and 1 gene.

1. aldehyde dehydrogenase (3-aminopropanal, NAD) (r_0172), EC 1.2.1.3
   3-aminopropanal + H2O + NAD -> beta-alanine + 2 H+ + NADH  (cytoplasm)
   Genes: ALD2

2. beta-alanine:2-oxoglutarate aminotransferase (r_4572), EC 2.6.1.19, 2.6.1.55
   2-oxoglutarate + beta-alanine <-> L-glutamate + 3-oxopropanoate  (cytoplasm)
   Note: NOTES: metabolites observed in metabolomics data (PR #156)

3. 3-Oxopropanoate:NAD+ oxidoreductase (decarboxylating, CoA-acetylating) (r_4573), EC 1.2.1.-, 1.2.1.18, 1.2.1.27
   coenzyme A + NAD + 3-oxopropanoate -> acetyl-CoA + carbon dioxide + NADH  (cytoplasm)
   Note: NOTES: metabolites observed in metabolomics data (PR #156)

4. 3-Oxopropanoate:NADP+ oxidoreductase (decarboxylating, CoA-acetylating) (r_4574), EC 1.2.1.-, 1.2.1.18
   coenzyme A + NADP(+) + 3-oxopropanoate -> acetyl-CoA + carbon dioxide + NADPH  (cytoplasm)
   Note: NOTES: metabolites observed in metabolomics data (PR #156)